One subsystem of AGORA2 Acinetobacter baumannii AB 1649 8, a genome-scale metabolic model of Acinetobacter baumannii AB 1649 8, version 2.01: 9 reactions and 17 genes.

reaction | equation | compartment | EC | gene rule | PMID
Carbamoyl-Phosphate Synthase (Glutamine-Hydrolysing) | 2 ATP + L-glutamine + Water + Bicarbonate → 2 ADP + Carbamoyl phosphate + L-glutamate + 2 proton + hydrogenphosphate | cytosol | 6.3.5.5 | 1221249.3.3189_4.peg or 1221249.3.3190_1.peg | -
aspartate carbamoyltransferase | L-aspartate + Carbamoyl phosphate → N-Carbamoyl-L-aspartate + proton + hydrogenphosphate | cytosol | 2.1.3.2 | 1221249.3.1502_5.peg | -
Dihydroorotase | (S)-dihydroorotate + Water ⇌ N-Carbamoyl-L-aspartate + proton | cytosol | 3.5.2.3 | 1221249.3.1503_6.peg or 1221249.3.160_6.peg | -
CTP Synthase (Glutamine) | ATP + L-glutamine + Water + UTP → ADP + CTP + L-glutamate + 2 proton + hydrogenphosphate | cytosol | 6.3.4.2 | 1221249.3.3505_19.peg | -
dihydoorotic acid dehydrogenase (quinone8) | (S)-dihydroorotate + Ubiquinone-8 → Orotate + Ubiquinol-8 | cytosol | 1.3.5.2 | 1221249.3.3300_7.peg | -
Orotidine-5-phosphate pyrophosphate phosphoribosyltransferase | Orotate + 5-Phospho-alpha-D-ribose 1-diphosphate → Orotidine 5-phosphate + Diphosphate | cytosol | 2.4.2.10 | 1221249.3.2675_13.peg | -
Orotidine-5-Phosphate Decarboxylase | proton + Orotidine 5-phosphate → Carbon dioxide + UMP | cytosol | 4.1.1.23 | 1221249.3.739_14.peg | -
dihydroorotic acid (menaquinone-8) | (S)-dihydroorotate + Menaquinone 8 → Menaquinol 8 + Orotate | cytosol | 1.3.5.2 | 1221249.3.3300_7.peg | -
yUMP synthetase | alpha-D-Ribose 5-phosphate + uracil ⇌ Water + Pseudouridine 5-phosphate | cytosol | 4.2.1.70 | ((B745_RS0117135 or B745_RS0103395) and B745_RS0106845) or (B745_RS0112250 and unknown gene and (B745_RS0109335 or B745_RS0116535) and unknown gene and B745_RS0112390 and B745_RS0103290) | -

Genes: 1221249.3.1502_5.peg, 1221249.3.3189_4.peg, 1221249.3.3190_1.peg, 1221249.3.3505_19.peg, 1221249.3.3300_7.peg, 1221249.3.1503_6.peg, 1221249.3.160_6.peg, 1221249.3.739_14.peg, 1221249.3.2675_13.peg, B745_RS0117135, B745_RS0103395, B745_RS0106845, B745_RS0112250, B745_RS0109335, B745_RS0116535, B745_RS0112390, B745_RS0103290

Subsystem: Pyrimidine synthesis